AGORA2 Streptococcus constellatus subsp constellatus SK53: Starch and sucrose metabolism
Organism: Streptococcus constellatus subsp constellatus SK53
17 reactions and 10 genes.

1. Amylomaltase (maltotriose) (AMALT1), EC 2.4.1.25
   Maltose + maltotriose => D-glucose + Maltotetraose  (cytosol)
   Genes: g.24158.CDS.323

2. beta-glucosidase (methyl-alpha-D-glucoside) (MADGBG), EC 3.2.1.21
   H2O + alpha-Methyl-D-glucoside <=> D-glucose + methanol  (cytosol)
   Genes: g.24158.CDS.1126 or g.24158.CDS.120

3. beta-glucosidase (MBDGBG), EC 3.2.1.21
   H2O + beta-Methylglucoside <=> D-glucose + methanol  (cytosol)
   Genes: g.24158.CDS.120 or g.24158.CDS.1126

4. Amylomaltase (maltotetraose) (AMALT2), EC 2.4.1.25
   Maltose + Maltotetraose => D-glucose + maltopentaose  (cytosol)
   Genes: g.24158.CDS.323

5. Amylomaltase (maltopentaose) (AMALT3), EC 2.4.1.25
   Maltose + maltopentaose => D-glucose + Maltohexaose  (cytosol)
   Genes: g.24158.CDS.323

6. Amylomaltase (maltohexaose) (AMALT4), EC 2.4.1.25
   Maltose + Maltohexaose => D-glucose + maltoheptaose  (cytosol)
   Genes: g.24158.CDS.323

7. Maltodextrin phosphorylase (maltoheptaose) (MLTP3), EC 2.4.1.1
   maltoheptaose + phosphate <=> D-Glucose 1-phosphate + Maltohexaose  (cytosol)
   Genes: g.24158.CDS.661

8. 3 phospho D glyceroyl phosphate alpha D glucose 1 phosphate 6 phosphotransferase (G16BPS)
   3-Phospho-D-glyceroyl phosphate + D-Glucose 1-phosphate <=> 3-Phospho-D-glycerate + Alpha-D-Glucose 1,6-bisphosphate  (cytosol)
   Genes: g.24158.CDS.1133

9. Maltodextrin phosphorylase (maltopentaose) (MLTP1), EC 2.4.1.1
   maltopentaose + phosphate <=> D-Glucose 1-phosphate + Maltotetraose  (cytosol)
   Genes: g.24158.CDS.661

10. Maltodextrin phosphorylase (maltohexaose) (MLTP2), EC 2.4.1.1
   Maltohexaose + phosphate <=> D-Glucose 1-phosphate + maltopentaose  (cytosol)
   Genes: g.24158.CDS.661

11. 1,4-beta-D-Glucan glucohydrolase (BGLA), EC 3.2.1.21
   cellobiose + H2O => 2 D-glucose  (cytosol)
   Genes: g.24158.CDS.1126 or g.24158.CDS.120

12. beta-fructofuranosidase (FFSD), EC 3.2.1.26
   H2O + Sucrose 6-phosphate => D-Fructose + D-Glucose 6-phosphate  (cytosol)
   Genes: g.24158.CDS.1407

13. glycogen synthase (ADPGlc) (GLCS1), EC 2.4.1.21
   ADP alpha-D-glucoside(2-) => ADP + Glycogen + H+  (cytosol)
   Genes: g.24158.CDS.300

14. glycogen phosphorylase (GLCP)
   Glycogen + phosphate => D-Glucose 1-phosphate  (cytosol)
   Genes: g.24158.CDS.661 or g.24158.CDS.170

15. maltose-6-phosphate hydrolase (MALT6PH), EC 3.2.1.122
   H2O + Maltose 6-phosphate => D-Glucose 6-phosphate + D-glucose  (cytosol)

16. maltose O-acetyltransferase (MALTATr), EC 2.3.1.79
   Acetyl-CoA + Maltose <=> Acetyl-maltose + CoA  (cytosol)
   Genes: g.24158.CDS.290

17. trehalose-6-phosphate hydrolase (TRE6PH), EC 3.2.1.93
   H2O + alpha,alpha-Trehalose 6-phosphate => D-Glucose 6-phosphate + D-glucose  (cytosol)
   Genes: g.24158.CDS.678